Transport, Outer Membrane Porin in Klebsiella aerogenes KCTC 2190 (part 1 of 2)
Subsystem of EMBL GEMs Klebsiella aerogenes KCTC 2190, a genome-scale metabolic model of Klebsiella aerogenes KCTC 2190. It holds 261 reactions and 19 genes.
The model file names no subsystems; reactions are grouped by the subsystem or pathway that their identifiers have in BiGG, VMH, KEGG or MetaCyc, so a group may be only a fragment of its pathway.

reaction | equation | compartment | EC | gene rule | PMID
(R)-Propane-1,2-diol transport via diffusion (extracellular to periplasm) | (R)-Propane-1,2-diol [extracellular space] <-> (R)-Propane-1,2-diol [periplasm] | several | - | YP_004592625.1 or YP_004593412.1 or YP_004594305.1 or YP_004595013.1 | -
23cAMP transport via diffusion (extracellular to periplasm) | 2',3'-Cyclic AMP [extracellular space] <-> 2',3'-Cyclic AMP [periplasm] | several | - | YP_004592625.1 or YP_004593241.1 or YP_004593412.1 or YP_004594305.1 or YP_004594803.1 or YP_004595013.1 | -
23cCMP transport via diffusion (extracellular to periplasm) | 2',3'-Cyclic CMP [extracellular space] <-> 2',3'-Cyclic CMP [periplasm] | several | - | YP_004592625.1 or YP_004593241.1 or YP_004593412.1 or YP_004594305.1 or YP_004594803.1 or YP_004595013.1 | -
23cGMP transport via diffusion (extracellular to periplasm) | 2',3'-Cyclic GMP [extracellular space] <-> 2',3'-Cyclic GMP [periplasm] | several | - | YP_004592625.1 or YP_004593241.1 or YP_004593412.1 or YP_004594305.1 or YP_004594803.1 or YP_004595013.1 | -
23cUMP transport via diffusion (extracellular to periplasm) | 2',3'-Cyclic UMP [extracellular space] <-> 2',3'-Cyclic UMP [periplasm] | several | - | YP_004592625.1 or YP_004593241.1 or YP_004593412.1 or YP_004594305.1 or YP_004594803.1 or YP_004595013.1 | -
2,3-diaminopropionate transport via diffusion | 2,3-diaminopropionate [extracellular space] <-> 2,3-diaminopropionate [periplasm] | several | - | YP_004592625.1 or YP_004593241.1 or YP_004593412.1 or YP_004594305.1 or YP_004594803.1 or YP_004595013.1 | -
Meso-2,6-Diaminoheptanedioate transport via diffusion (extracellular to periplasm) | Meso-2,6-Diaminoheptanedioate [extracellular space] <-> Meso-2,6-Diaminoheptanedioate [periplasm] | several | - | YP_004592625.1 or YP_004593241.1 or YP_004593412.1 or YP_004594305.1 or YP_004594803.1 or YP_004595013.1 | -
Dihydroxyphenylacetaldehyde transport via diffusion (extracellular to periplasm) | 3,4-Dihydroxyphenylacetaldehyde [extracellular space] <-> 3,4-Dihydroxyphenylacetaldehyde [periplasm] | several | - | YP_004592625.1 or YP_004593241.1 or YP_004593412.1 or YP_004594305.1 or YP_004594803.1 or YP_004595013.1 | -
3AMP transport via diffusion (extracellular to periplasm) | 3'-AMP [extracellular space] <-> 3'-AMP [periplasm] | several | - | YP_004592625.1 or YP_004593241.1 or YP_004593412.1 or YP_004594305.1 or YP_004594803.1 or YP_004595013.1 | -
3CMP transport via diffusion (extracellular to periplasm) | 3'-cmp [extracellular space] <-> 3'-cmp [periplasm] | several | - | YP_004592625.1 or YP_004593241.1 or YP_004593412.1 or YP_004594305.1 or YP_004594803.1 or YP_004595013.1 | -
3GMP transport via diffusion (extracellular to periplasm) | 3'-GMP [extracellular space] <-> 3'-GMP [periplasm] | several | - | YP_004592625.1 or YP_004593241.1 or YP_004593412.1 or YP_004594305.1 or YP_004594803.1 or YP_004595013.1 | -
3 hydroxyphenylacetic acid transport via diffusion extracellular to periplasm | 3 Hydroxyphenylacetic acid [extracellular space] <-> 3 Hydroxyphenylacetic acid [periplasm] | several | - | YP_004592625.1 or YP_004592677.1 or YP_004593061.1 or YP_004593412.1 or YP_004593783.1 or YP_004594305.1 or YP_004595013.1 | -
3-hydroxypropionate transport via diffusion (extracellular to periplasm) | 3-Hydroxypropanoate [extracellular space] <-> 3-Hydroxypropanoate [periplasm] | several | - | YP_004592625.1 or YP_004593412.1 or YP_004594305.1 or YP_004595013.1 | -
LalaDgluMdap (tripeptide) transport via diffusion (extracellular to periplasm) | L-alanine-D-glutamate-meso-2,6-diaminoheptanedioate [extracellular space] <-> L-alanine-D-glutamate-meso-2,6-diaminoheptanedioate [periplasm] | several | - | YP_004592625.1 or YP_004593241.1 or YP_004593412.1 or YP_004594305.1 or YP_004594803.1 or YP_004595013.1 | -
3UMP transport via diffusion (extracellular to periplasm) | 3'-UMP [extracellular space] <-> 3'-UMP [periplasm] | several | - | YP_004592625.1 or YP_004593241.1 or YP_004593412.1 or YP_004594305.1 or YP_004594803.1 or YP_004595013.1 | -
4-hydroxyphenylacetaldehyde transport via diffusion (extracellular to periplasm) | 4-Hydroxyphenylacetaldehyde [extracellular space] <-> 4-Hydroxyphenylacetaldehyde [periplasm] | several | - | YP_004592625.1 or YP_004593241.1 or YP_004593412.1 or YP_004594305.1 or YP_004594803.1 or YP_004595013.1 | -
LalaDgluMdapDala (pentapeptide) transport via diffusion (extracellular to periplasm) | L-alanine-D-glutamate-meso-2,6-diaminoheptanedioate-D-alanine [extracellular space] <-> L-alanine-D-glutamate-meso-2,6-diaminoheptanedioate-D-alanine [periplasm] | several | - | YP_004592625.1 or YP_004593241.1 or YP_004593412.1 or YP_004594305.1 or YP_004594803.1 or YP_004595013.1 | -
5-Dehydro-D-gluconate transport via diffusion (extracellular to periplasm) | 5-Dehydro-D-gluconate [extracellular space] <-> 5-Dehydro-D-gluconate [periplasm] | several | - | YP_004592625.1 or YP_004593241.1 or YP_004593412.1 or YP_004594305.1 or YP_004594803.1 or YP_004595013.1 | -
4-aminobutyrate transport via diffusion (extracellular to periplasm) | 4-Aminobutanoate [extracellular space] <-> 4-Aminobutanoate [periplasm] | several | - | YP_004592625.1 or YP_004593241.1 or YP_004593412.1 or YP_004594305.1 or YP_004594803.1 or YP_004595013.1 | -
Acetoacetate transport via diffusion (extracellular to periplasm) | Acetoacetate [extracellular space] <-> Acetoacetate [periplasm] | several | - | YP_004592625.1 or YP_004593412.1 or YP_004594305.1 or YP_004595013.1 | -
Acetaldehyde transport via diffusion (extracellular to periplasm) | Acetaldehyde [extracellular space] <-> Acetaldehyde [periplasm] | several | - | YP_004592625.1 or YP_004593241.1 or YP_004593412.1 or YP_004594305.1 or YP_004594803.1 or YP_004595013.1 | -
N-acetyl-D-galactosamine 1-phosphate transport via diffusion (extracellular to periplasm) | N-Acetyl-D-galactosamine 1-phosphate [extracellular space] <-> N-Acetyl-D-galactosamine 1-phosphate [periplasm] | several | - | YP_004592625.1 or YP_004593241.1 or YP_004593412.1 or YP_004594305.1 or YP_004594803.1 or YP_004595013.1 | -
N-acetyl-D-galactosamine transport via diffusion (extracellular to periplasm) | N-Acetyl-D-galactosamine [extracellular space] <-> N-Acetyl-D-galactosamine [periplasm] | several | - | YP_004592625.1 or YP_004593241.1 or YP_004593412.1 or YP_004594305.1 or YP_004594803.1 or YP_004595013.1 | -
N-acetyl-D-glucosamine 1-phosphate transport via diffusion (extracellular to periplasm) | N-Acetyl-D-glucosamine 1-phosphate [extracellular space] <-> N-Acetyl-D-glucosamine 1-phosphate [periplasm] | several | - | YP_004592625.1 or YP_004593241.1 or YP_004593412.1 or YP_004594305.1 or YP_004594803.1 or YP_004595013.1 | -
N-Acetyl-D-glucosamine transport via diffusion (extracellular to periplasm) | N-Acetyl-D-glucosamine [extracellular space] <-> N-Acetyl-D-glucosamine [periplasm] | several | - | YP_004592625.1 or YP_004593241.1 or YP_004593412.1 or YP_004594305.1 or YP_004594803.1 or YP_004595013.1 | -
N-acetyl-D-mannosamine transport via diffusion (extracellular to periplasm) | N-Acetyl-D-mannosamine [extracellular space] <-> N-Acetyl-D-mannosamine [periplasm] | several | - | YP_004592625.1 or YP_004593241.1 or YP_004593412.1 or YP_004594305.1 or YP_004594803.1 or YP_004595013.1 | -
N-acetylmuramate transport via diffusion (extracellular to periplasm) | N-Acetylmuramate [extracellular space] -> N-Acetylmuramate [periplasm] | several | - | YP_004592625.1 or YP_004593241.1 or YP_004593412.1 or YP_004594305.1 or YP_004594803.1 or YP_004595013.1 | -
O-Acetyl-L-serine transport via diffusion (extracellular to periplasm) | O-Acetyl-L-serine [extracellular space] <-> O-Acetyl-L-serine [periplasm] | several | - | YP_004592625.1 or YP_004593241.1 or YP_004593412.1 or YP_004594305.1 or YP_004594803.1 or YP_004595013.1 | -
Acetate transport via diffusion (extracellular to periplasm) | Acetate [extracellular space] <-> Acetate [periplasm] | several | - | YP_004591410.1 or YP_004592625.1 or YP_004593241.1 or YP_004593412.1 or YP_004594305.1 or YP_004594803.1 or YP_004595013.1 | -
Adenine transport via diffusion (extracellular to periplasm) | Adenine [extracellular space] <-> Adenine [periplasm] | several | - | YP_004592625.1 or YP_004593241.1 or YP_004593412.1 or YP_004594305.1 or YP_004594803.1 or YP_004595013.1 | -
Agmatine transport via diffusion (extracellular to periplasm) | Agmatine [extracellular space] <-> Agmatine [periplasm] | several | - | YP_004592625.1 or YP_004593241.1 or YP_004593412.1 or YP_004594305.1 or YP_004594803.1 or YP_004595013.1 | -
Alpha-ketoglutarate transport via diffusion (extracellular to periplasm) | 2-Oxoglutarate [extracellular space] <-> 2-Oxoglutarate [periplasm] | several | - | YP_004592625.1 or YP_004593241.1 or YP_004593412.1 or YP_004594305.1 or YP_004594803.1 or YP_004595013.1 | -
D-alanyl-D-alanine (DalaDala) transport via diffusion (extracellular to periplasm) | D-Alanyl-D-alanine [extracellular space] <-> D-Alanyl-D-alanine [periplasm] | several | - | YP_004592625.1 or YP_004593241.1 or YP_004593412.1 or YP_004594305.1 or YP_004594803.1 or YP_004595013.1 | -
L-alanine transport via diffusion (extracellular to periplasm) | L-Alanine [extracellular space] <-> L-Alanine [periplasm] | several | - | YP_004592625.1 or YP_004593241.1 or YP_004593412.1 or YP_004594305.1 or YP_004594803.1 or YP_004595013.1 | -
Allantoin transport via diffusion (extracellular to periplasm) | Allantoin [extracellular space] <-> Allantoin [periplasm] | several | - | YP_004592625.1 or YP_004593412.1 or YP_004594305.1 or YP_004595013.1 | -
AMP transport via diffusion (extracellular to periplasm) | AMP [extracellular space] <-> AMP [periplasm] | several | - | YP_004592625.1 or YP_004593241.1 or YP_004593412.1 or YP_004594305.1 or YP_004594803.1 or YP_004595013.1 | -
GlcNAc-anhMurNAc transport via diffusion (extracellular to periplasm) | N-Acetyl-D-glucosamine(anhydrous)N-Acetylmuramic acid [extracellular space] <-> N-Acetyl-D-glucosamine(anhydrous)N-Acetylmuramic acid [periplasm] | several | - | YP_004592625.1 or YP_004593241.1 or YP_004593412.1 or YP_004594305.1 or YP_004594803.1 or YP_004595013.1 | -
L-arabinose transport via diffusion (extracellular to periplasm) | L-Arabinose [extracellular space] <-> L-Arabinose [periplasm] | several | - | YP_004592625.1 or YP_004593241.1 or YP_004593412.1 or YP_004594305.1 or YP_004594803.1 or YP_004595013.1 | -
Arbutin transport via diffusion (extracellular to periplasm) | Arbutin [extracellular space] -> Arbutin [periplasm] | several | - | YP_004592625.1 or YP_004593412.1 or YP_004594305.1 or YP_004595013.1 | -
L-arginine transport via diffusion (extracellular to periplasm) | L-Arginine [extracellular space] <-> L-Arginine [periplasm] | several | - | YP_004590811.1 or YP_004592625.1 or YP_004593241.1 or YP_004593412.1 or YP_004594305.1 or YP_004594803.1 or YP_004595013.1 | -
L-ascorbate transport via diffusion (extracellular to periplasm) | L-Ascorbate [extracellular space] <-> L-Ascorbate [periplasm] | several | - | YP_004592625.1 or YP_004593241.1 or YP_004593412.1 or YP_004594305.1 or YP_004594803.1 or YP_004595013.1 | -
L-asparagine transport via diffusion (extracellular to periplasm) | L-Asparagine [extracellular space] <-> L-Asparagine [periplasm] | several | - | YP_004592625.1 or YP_004593241.1 or YP_004593412.1 or YP_004594305.1 or YP_004594803.1 or YP_004595013.1 | -
Arsenite transport via diffusion (extracellular to periplasm) | Arsenite [extracellular space] <-> Arsenite [periplasm] | several | - | YP_004592625.1 or YP_004593241.1 or YP_004593412.1 or YP_004594305.1 or YP_004594803.1 or YP_004595013.1 | -
L-aspartate transport via diffusion (extracellular to periplasm) | L-Aspartate [extracellular space] <-> L-Aspartate [periplasm] | several | - | YP_004592625.1 or YP_004593241.1 or YP_004593412.1 or YP_004594305.1 or YP_004594803.1 or YP_004595013.1 | -
Beta-alanine transport via diffusion (extracellular to periplasm) | Beta-Alanine [extracellular space] <-> Beta-Alanine [periplasm] | several | - | YP_004592625.1 or YP_004593241.1 or YP_004593412.1 or YP_004594305.1 or YP_004594803.1 or YP_004595013.1 | -
Butanesulfonate transport via diffusion (extracellular to periplasm) | Butanesulfonate [extracellular space] <-> Butanesulfonate [periplasm] | several | - | YP_004591410.1 or YP_004592625.1 or YP_004593241.1 or YP_004593412.1 or YP_004594305.1 or YP_004594803.1 or YP_004595013.1 | -
Butyrate transport via diffusion (extracellular to periplasm) | Butyrate (n-C4:0) [extracellular space] <-> Butyrate (n-C4:0) [periplasm] | several | - | YP_004591410.1 or YP_004592625.1 or YP_004593241.1 or YP_004593412.1 or YP_004594305.1 or YP_004594803.1 or YP_004595013.1 | -
Calcium (Ca+2) transport via diffusion (extracellular to periplasm) | Calcium [extracellular space] <-> Calcium [periplasm] | several | 3.6.3.8 | YP_004591410.1 or YP_004592625.1 or YP_004593241.1 or YP_004593412.1 or YP_004594305.1 or YP_004594803.1 or YP_004595013.1 | -
Cadmium (Cd+2) transport via diffusion (extracellular to periplasm) | Cadmium [extracellular space] <-> Cadmium [periplasm] | several | - | YP_004591410.1 or YP_004592625.1 or YP_004593241.1 or YP_004593412.1 or YP_004594305.1 or YP_004594803.1 or YP_004595013.1 | -
L-Cysteinylglycine transport via diffusion (extracellular to periplasm) | Cys-Gly [extracellular space] <-> Cys-Gly [periplasm] | several | - | YP_004592625.1 or YP_004593241.1 or YP_004593412.1 or YP_004594305.1 or YP_004594803.1 or YP_004595013.1 | -
Choline transport via diffusion (extracellular to periplasm) | Choline [extracellular space] <-> Choline [periplasm] | several | - | YP_004592625.1 or YP_004593241.1 or YP_004593412.1 or YP_004594305.1 or YP_004594803.1 or YP_004595013.1 | -
Chitobiose transport via diffusion (extracellular to periplasm) | N,N'-diacetylchitobiose [extracellular space] <-> N,N'-diacetylchitobiose [periplasm] | several | - | YP_004592625.1 or YP_004593412.1 or YP_004594305.1 or YP_004595013.1 | -
Citrate transport via diffusion (extracellular to periplasm) | Citrate [extracellular space] <-> Citrate [periplasm] | several | - | YP_004592625.1 or YP_004593412.1 or YP_004594305.1 or YP_004595013.1 | -
Cellobiose transport transport via diffusion extracellular to periplasm | Cellobiose [extracellular space] <-> Cellobiose [periplasm] | several | - | YP_004592625.1 or YP_004592677.1 or YP_004593061.1 or YP_004593412.1 or YP_004593783.1 or YP_004594305.1 or YP_004595013.1 | -
Cellobiose transport via permease | Cellobiose [periplasm] -> Cellobiose [cytosol] | several | - | YP_004591625.1 | -
Chloride (Cl-1) transport via diffusion (extracellular to periplasm) | Chloride [extracellular space] <-> Chloride [periplasm] | several | - | YP_004591410.1 or YP_004592625.1 or YP_004593241.1 or YP_004593412.1 or YP_004594305.1 or YP_004594803.1 or YP_004595013.1 | -
CMP transport via diffusion (extracellular to periplasm) | CMP [extracellular space] <-> CMP [periplasm] | several | - | YP_004592625.1 or YP_004593241.1 or YP_004593412.1 or YP_004594305.1 or YP_004594803.1 or YP_004595013.1 | -
Chloramphenicol transport via diffusion (extracellular to periplasm) | Chloramphenicol [extracellular space] <-> Chloramphenicol [periplasm] | several | - | YP_004592625.1 or YP_004593412.1 or YP_004594305.1 or YP_004595013.1 | -
CO2 transport via diffusion (extracellular to periplasm) | CO2 [extracellular space] <-> CO2 [periplasm] | several | - | YP_004591410.1 or YP_004592625.1 or YP_004593241.1 or YP_004593412.1 or YP_004594305.1 or YP_004594803.1 or YP_004595013.1 | -
Cobalt (Co+2) transport via diffusion (extracellular to periplasm) | Co2+ [extracellular space] <-> Co2+ [periplasm] | several | - | YP_004591410.1 or YP_004592625.1 or YP_004593241.1 or YP_004593412.1 or YP_004594305.1 or YP_004594803.1 or YP_004595013.1 | -
L-carnitine transport via diffusion (extracellular to periplasm) | L-Carnitine [extracellular space] <-> L-Carnitine [periplasm] | several | - | YP_004592625.1 or YP_004593241.1 or YP_004593412.1 or YP_004594305.1 or YP_004594803.1 or YP_004595013.1 | -
Cytosine transport via diffusion (extracellular to periplasm) | Cytosine [extracellular space] <-> Cytosine [periplasm] | several | - | YP_004592625.1 or YP_004593241.1 or YP_004593412.1 or YP_004594305.1 or YP_004594803.1 or YP_004595013.1 | -
Copper (Cu+2) transport via diffusion (extracellular to periplasm) | Cu2+ [extracellular space] <-> Cu2+ [periplasm] | several | - | YP_004591410.1 or YP_004592625.1 or YP_004593241.1 or YP_004593412.1 or YP_004594305.1 or YP_004594803.1 or YP_004595013.1 | -
Copper (Cu+1) transport via diffusion (extracellular to periplasm) | Cu+ [extracellular space] <-> Cu+ [periplasm] | several | - | YP_004591410.1 or YP_004592625.1 or YP_004593241.1 or YP_004593412.1 or YP_004594305.1 or YP_004594803.1 or YP_004595013.1 | -
Cyanide transport via diffusion (extracellular to periplasm) | Hydrogen cyanide [extracellular space] <-> Hydrogen cyanide [periplasm] | several | - | YP_004592625.1 or YP_004593241.1 or YP_004593412.1 or YP_004594305.1 or YP_004594803.1 or YP_004595013.1 | -
Cyanate transport via diffusion (extracellular to periplasm) | Cyanate [extracellular space] <-> Cyanate [periplasm] | several | - | YP_004592625.1 or YP_004593241.1 or YP_004593412.1 or YP_004594305.1 or YP_004594803.1 or YP_004595013.1 | -
D-cysteine transport via diffusion (extracellular to periplasm) | D-Cysteine [extracellular space] <-> D-Cysteine [periplasm] | several | - | YP_004592625.1 or YP_004593241.1 or YP_004593412.1 or YP_004594305.1 or YP_004594803.1 or YP_004595013.1 | -
L-cysteine transport via diffusion (extracellular to periplasm) | L-Cysteine [extracellular space] <-> L-Cysteine [periplasm] | several | - | YP_004592625.1 or YP_004593241.1 or YP_004593412.1 or YP_004594305.1 or YP_004594803.1 or YP_004595013.1 | -
Cytidine transport via diffusion (extracellular to periplasm) | Cytidine [extracellular space] <-> Cytidine [periplasm] | several | - | YP_004592625.1 or YP_004593241.1 or YP_004593412.1 or YP_004594305.1 or YP_004594803.1 or YP_004595013.1 | -
D-Alanine transport via diffusion (extracellular to periplasm) | D-Alanine [extracellular space] <-> D-Alanine [periplasm] | several | - | YP_004592625.1 or YP_004593241.1 or YP_004593412.1 or YP_004594305.1 or YP_004594803.1 or YP_004595013.1 | -
DAMP transport via diffusion (extracellular to periplasm) | DAMP [extracellular space] <-> DAMP [periplasm] | several | - | YP_004592625.1 or YP_004593241.1 or YP_004593412.1 or YP_004594305.1 or YP_004594803.1 or YP_004595013.1 | -
1,5-Diaminopentane transport via diffusion (extracellular to periplasm) | 1,5-Diaminopentane [extracellular space] <-> 1,5-Diaminopentane [periplasm] | several | - | YP_004592625.1 or YP_004593241.1 or YP_004593412.1 or YP_004594305.1 or YP_004594803.1 or YP_004595013.1 | -
D-arabinose transport via diffusion (extracellular to periplasm) | D Arabinose [extracellular space] <-> D Arabinose [periplasm] | several | - | YP_004592625.1 or YP_004592677.1 or YP_004593061.1 or YP_004593412.1 or YP_004593783.1 or YP_004594305.1 or YP_004595013.1 | -
Decanoate transport via diffusion (extracellular to periplasm) | Decanoate (n-C10:0) [extracellular space] <-> Decanoate (n-C10:0) [periplasm] | several | - | YP_004592625.1 or YP_004593241.1 or YP_004593412.1 or YP_004594305.1 or YP_004594803.1 or YP_004595013.1 | -
DCMP transport via diffusion (extracellular to periplasm) | DCMP [extracellular space] <-> DCMP [periplasm] | several | - | YP_004592625.1 or YP_004593241.1 or YP_004593412.1 or YP_004594305.1 or YP_004594803.1 or YP_004595013.1 | -
2-dehydro-3-deoxy-D-gluconate transport via diffusion (extracellular to periplasm) | 2-Dehydro-3-deoxy-D-gluconate [extracellular space] <-> 2-Dehydro-3-deoxy-D-gluconate [periplasm] | several | - | YP_004592625.1 or YP_004593241.1 or YP_004593412.1 or YP_004594305.1 or YP_004594803.1 or YP_004595013.1 | -
DGMP transport via diffusion (extracellular to periplasm) | DGMP [extracellular space] <-> DGMP [periplasm] | several | - | YP_004592625.1 or YP_004593241.1 or YP_004593412.1 or YP_004594305.1 or YP_004594803.1 or YP_004595013.1 | -
Deoxyguanosine transport via diffusion (extracellular to periplasm) | Deoxyguanosine [extracellular space] <-> Deoxyguanosine [periplasm] | several | - | YP_004592625.1 or YP_004593241.1 or YP_004593412.1 or YP_004594305.1 or YP_004594803.1 or YP_004595013.1 | -
Dihydroxyacetone transport via diffusion (extracellular to periplasm) | Dihydroxyacetone [extracellular space] <-> Dihydroxyacetone [periplasm] | several | - | YP_004592625.1 or YP_004593241.1 or YP_004593412.1 or YP_004594305.1 or YP_004594803.1 or YP_004595013.1 | -
DIMP transport via diffusion (extracellular to periplasm) | DIMP [extracellular space] <-> DIMP [periplasm] | several | - | YP_004592625.1 or YP_004593241.1 or YP_004593412.1 or YP_004594305.1 or YP_004594803.1 or YP_004595013.1 | -
Deoxyinosine transport via diffusion (extracellular to periplasm) | Deoxyinosine [extracellular space] <-> Deoxyinosine [periplasm] | several | - | YP_004592625.1 or YP_004593241.1 or YP_004593412.1 or YP_004594305.1 or YP_004594803.1 or YP_004595013.1 | -
D-lactate transport via diffusion (extracellular to periplasm) | D-Lactate [extracellular space] <-> D-Lactate [periplasm] | several | - | YP_004592625.1 or YP_004593241.1 or YP_004593412.1 or YP_004594305.1 or YP_004594803.1 or YP_004595013.1 | -
Dimethyl sulfoxide transport via diffusion (extracellular to periplasm) | Dimethyl sulfoxide [extracellular space] <-> Dimethyl sulfoxide [periplasm] | several | - | YP_004592625.1 or YP_004593241.1 or YP_004593412.1 or YP_004594305.1 or YP_004594803.1 or YP_004595013.1 | -
Dimethyl sulfide transport via diffusion (extracellular to periplasm) | Dimethyl sulfide [extracellular space] <-> Dimethyl sulfide [periplasm] | several | - | YP_004592625.1 or YP_004593241.1 or YP_004593412.1 or YP_004594305.1 or YP_004594803.1 or YP_004595013.1 | -
Dopamine transport via diffusion (extracellular to periplasm) | Dopamine [extracellular space] <-> Dopamine [periplasm] | several | - | YP_004592625.1 or YP_004593241.1 or YP_004593412.1 or YP_004594305.1 or YP_004594803.1 or YP_004595013.1 | -
Doxorubicin transport via diffusion (extracellular to periplasm) | Doxorubicin [extracellular space] <-> Doxorubicin [periplasm] | several | - | YP_004592625.1 or YP_004593412.1 or YP_004594305.1 or YP_004595013.1 | -
D-serine transport via diffusion (extracellular to periplasm) | D-Serine [extracellular space] <-> D-Serine [periplasm] | several | - | YP_004592625.1 or YP_004593241.1 or YP_004593412.1 or YP_004594305.1 or YP_004594803.1 or YP_004595013.1 | -
DTMP transport via diffusion (extracellular to periplasm) | DTMP [extracellular space] <-> DTMP [periplasm] | several | - | YP_004592625.1 or YP_004593241.1 or YP_004593412.1 or YP_004594305.1 or YP_004594803.1 or YP_004595013.1 | -
DUMP transport via diffusion (extracellular to periplasm) | DUMP [extracellular space] <-> DUMP [periplasm] | several | - | YP_004592625.1 or YP_004593241.1 or YP_004593412.1 or YP_004594305.1 or YP_004594803.1 or YP_004595013.1 | -
Ethanolamine transport via diffusion (extracellular) | Ethanolamine [extracellular space] <-> Ethanolamine [periplasm] | several | - | YP_004592625.1 or YP_004593241.1 or YP_004593412.1 or YP_004594305.1 or YP_004594803.1 or YP_004595013.1 | -
Ethanesulfonate transport via diffusion (extracellular to periplasm) | Ethanesulfonate [extracellular space] <-> Ethanesulfonate [periplasm] | several | - | YP_004591410.1 or YP_004592625.1 or YP_004593241.1 or YP_004593412.1 or YP_004594305.1 or YP_004594803.1 or YP_004595013.1 | -
Ethanol transport via diffusion (extracellular to periplasm) | Ethanol [extracellular space] <-> Ethanol [periplasm] | several | - | YP_004591410.1 or YP_004592625.1 or YP_004593241.1 or YP_004593412.1 or YP_004594305.1 or YP_004594803.1 or YP_004595013.1 | -
Fructose 6-phosphate transport via diffusion (extracellular to periplasm) | D-Fructose 6-phosphate [extracellular space] <-> D-Fructose 6-phosphate [periplasm] | several | - | YP_004592625.1 or YP_004593241.1 or YP_004593412.1 or YP_004594305.1 or YP_004594803.1 or YP_004595013.1 | -
Formaldehyde transport via diffusion (extracellular to periplasm) | Formaldehyde [extracellular space] <-> Formaldehyde [periplasm] | several | - | YP_004592625.1 or YP_004593241.1 or YP_004593412.1 or YP_004594305.1 or YP_004594803.1 or YP_004595013.1 | -
Iron (II) transport via diffusion (extracellular to periplasm) | Fe2+ [extracellular space] <-> Fe2+ [periplasm] | several | - | YP_004591410.1 or YP_004592625.1 or YP_004593241.1 or YP_004593412.1 or YP_004594305.1 or YP_004594803.1 or YP_004595013.1 | -
Iron (III) transport via diffusion (extracellular to periplasm) | Fe3+ [extracellular space] <-> Fe3+ [periplasm] | several | - | YP_004591410.1 or YP_004592625.1 or YP_004593241.1 or YP_004593412.1 or YP_004594305.1 or YP_004594803.1 or YP_004595013.1 | -
Formate transport via diffusion (extracellular to periplasm) | Formate [extracellular space] <-> Formate [periplasm] | several | - | YP_004591410.1 or YP_004592625.1 or YP_004593241.1 or YP_004593412.1 or YP_004594305.1 or YP_004594803.1 or YP_004595013.1 | -
D-fructose transport via diffusion (extracellular to periplasm) | D-Fructose [extracellular space] <-> D-Fructose [periplasm] | several | - | YP_004592625.1 or YP_004593241.1 or YP_004593412.1 or YP_004594305.1 or YP_004594803.1 or YP_004595013.1 | -
D-fructuronate transport via diffusion (extracellular) | D-Fructuronate [extracellular space] <-> D-Fructuronate [periplasm] | several | - | YP_004592625.1 or YP_004593241.1 or YP_004593412.1 or YP_004594305.1 or YP_004594803.1 or YP_004595013.1 | -
L-fucose transport via diffusion (extracellular to periplasm) | L-Fucose [extracellular space] <-> L-Fucose [periplasm] | several | - | YP_004592625.1 or YP_004593241.1 or YP_004593412.1 or YP_004594305.1 or YP_004594803.1 or YP_004595013.1 | -
Fumarate transport via diffusion (extracellular to periplasm) | Fumarate [extracellular space] <-> Fumarate [periplasm] | several | - | YP_004592625.1 or YP_004593241.1 or YP_004593412.1 or YP_004594305.1 or YP_004594803.1 or YP_004595013.1 | -
Fusidic acid transport via diffusion (extracellular to periplasm) | Fusidic acid [extracellular space] <-> Fusidic acid [periplasm] | several | - | YP_004592625.1 or YP_004593412.1 or YP_004594305.1 or YP_004595013.1 | -
D-glucose 1-phosphate transport via diffusion | D-Glucose 1-phosphate [extracellular space] <-> D-Glucose 1-phosphate [periplasm] | several | - | YP_004592625.1 or YP_004593241.1 or YP_004593412.1 or YP_004594305.1 or YP_004594803.1 or YP_004595013.1 | -
Glycero-3-phosphocholine transport via diffusion (extracellular to periplasm) | Sn-Glycero-3-phosphocholine [extracellular space] <-> Sn-Glycero-3-phosphocholine [periplasm] | several | - | YP_004592625.1 or YP_004593241.1 or YP_004593412.1 or YP_004594305.1 or YP_004594803.1 or YP_004595013.1 | -
Glycero-3-phosphoethanolamine transport via diffusion (extracellular to periplasm) | Sn-Glycero-3-phosphoethanolamine [extracellular space] <-> Sn-Glycero-3-phosphoethanolamine [periplasm] | several | - | YP_004592625.1 or YP_004593241.1 or YP_004593412.1 or YP_004594305.1 or YP_004594803.1 or YP_004595013.1 | -
Glycerophoglycerol transport via diffusion (extracellular to periplasm) | Glycerophosphoglycerol [extracellular space] <-> Glycerophosphoglycerol [periplasm] | several | - | YP_004592625.1 or YP_004593241.1 or YP_004593412.1 or YP_004594305.1 or YP_004594803.1 or YP_004595013.1 | -
Glycero-3-phospho-1-inositol transport via diffusion (extracellular to periplasm) | Sn-Glycero-3-phospho-1-inositol [extracellular space] <-> Sn-Glycero-3-phospho-1-inositol [periplasm] | several | - | YP_004592625.1 or YP_004593241.1 or YP_004593412.1 or YP_004594305.1 or YP_004594803.1 or YP_004595013.1 | -
Glycerophosphserine transport via diffusion (extracellular to periplasm) | Glycerophosphoserine [extracellular space] <-> Glycerophosphoserine [periplasm] | several | - | YP_004592625.1 or YP_004593241.1 or YP_004593412.1 or YP_004594305.1 or YP_004594803.1 or YP_004595013.1 | -
Glucose 6-phosphate transport via diffusion (extracellular to periplasm) | D-Glucose 6-phosphate [extracellular space] <-> D-Glucose 6-phosphate [periplasm] | several | - | YP_004592625.1 or YP_004593241.1 or YP_004593412.1 or YP_004594305.1 or YP_004594803.1 or YP_004595013.1 | -
D-galactose 1-phosphate transport via diffusion (extracellular to periplasm) | Alpha-D-Galactose 1-phosphate [extracellular space] <-> Alpha-D-Galactose 1-phosphate [periplasm] | several | - | YP_004592625.1 or YP_004593241.1 or YP_004593412.1 or YP_004594305.1 or YP_004594803.1 or YP_004595013.1 | -
Beta D-galactose transport via diffusion (extracellular to periplasm) | Beta D-Galactose [extracellular space] <-> Beta D-Galactose [periplasm] | several | - | YP_004592625.1 or YP_004593241.1 or YP_004593412.1 or YP_004594305.1 or YP_004594803.1 or YP_004595013.1 | -
L-galactonate transport via diffusion (extracellular to periplasm) | L-Galactonate [extracellular space] <-> L-Galactonate [periplasm] | several | - | YP_004592625.1 or YP_004593241.1 or YP_004593412.1 or YP_004594305.1 or YP_004594803.1 or YP_004595013.1 | -
D-galactonate transport via diffusion (extracellular to periplasm) | D-Galactonate [extracellular space] <-> D-Galactonate [periplasm] | several | - | YP_004592625.1 or YP_004593241.1 or YP_004593412.1 or YP_004594305.1 or YP_004594803.1 or YP_004595013.1 | -
D-galactarte transport via diffusion (extracellular to periplasm) | D-Galactarate [extracellular space] <-> D-Galactarate [periplasm] | several | - | YP_004592625.1 or YP_004593241.1 or YP_004593412.1 or YP_004594305.1 or YP_004594803.1 or YP_004595013.1 | -
D-galactose transport via diffusion (extracellular to periplasm) | D-Galactose [extracellular space] <-> D-Galactose [periplasm] | several | - | YP_004592625.1 or YP_004593241.1 or YP_004593412.1 or YP_004594305.1 or YP_004594803.1 or YP_004595013.1 | -
Galactitol transport via diffusion (extracellular to periplasm) | Galactitol [extracellular space] <-> Galactitol [periplasm] | several | - | YP_004592625.1 or YP_004593241.1 or YP_004593412.1 or YP_004594305.1 or YP_004594803.1 or YP_004595013.1 | -
D-galacturonate transport via diffusion (extracellular to periplasm) | D-Galacturonate [extracellular space] <-> D-Galacturonate [periplasm] | several | - | YP_004591410.1 or YP_004592625.1 or YP_004593241.1 or YP_004593412.1 or YP_004594305.1 or YP_004594803.1 or YP_004595013.1 | -
D-glucosamine 6-phosphate transport via diffusion (extracellular to periplasm) | D-Glucosamine 6-phosphate [extracellular space] <-> D-Glucosamine 6-phosphate [periplasm] | several | - | YP_004592625.1 or YP_004593241.1 or YP_004593412.1 or YP_004594305.1 or YP_004594803.1 or YP_004595013.1 | -
D-glucosamine transport via diffusion (extracellular to periplasm) | D-Glucosamine [extracellular space] <-> D-Glucosamine [periplasm] | several | - | YP_004592625.1 or YP_004593241.1 or YP_004593412.1 or YP_004594305.1 or YP_004594803.1 or YP_004595013.1 | -
GDP transport via diffusion (extracellular to periplasm) | GDP [extracellular space] <-> GDP [periplasm] | several | - | YP_004592625.1 or YP_004593241.1 or YP_004593412.1 or YP_004594305.1 or YP_004594803.1 or YP_004595013.1 | -
D-gluconate transport via diffusion (extracellular to periplasm) | D-Gluconate [extracellular space] <-> D-Gluconate [periplasm] | several | - | YP_004592625.1 or YP_004593241.1 or YP_004593412.1 or YP_004594305.1 or YP_004594803.1 or YP_004595013.1 | -
D-glucarate transport via diffusion (extracellular to periplasm) | D-Glucarate [extracellular space] <-> D-Glucarate [periplasm] | several | - | YP_004592625.1 or YP_004593241.1 or YP_004593412.1 or YP_004594305.1 or YP_004594803.1 or YP_004595013.1 | -
Glucose transport via diffusion (extracellular to periplasm) | D-Glucose [extracellular space] <-> D-Glucose [periplasm] | several | - | YP_004591883.1 or YP_004591996.1 or YP_004592625.1 or YP_004593241.1 or YP_004593412.1 or YP_004594305.1 or YP_004594803.1 or YP_004595013.1 | -
D-glucuronate 1-phosphate transport via diffusion (extracellular to periplasm) | D-Glucuronate 1-phosphate [extracellular space] <-> D-Glucuronate 1-phosphate [periplasm] | several | - | YP_004592625.1 or YP_004593241.1 or YP_004593412.1 or YP_004594305.1 or YP_004594803.1 or YP_004595013.1 | -
D-glucuronat transport via diffusion (extracellular to periplasm) | D-Glucuronate [extracellular space] <-> D-Glucuronate [periplasm] | several | - | YP_004591410.1 or YP_004592625.1 or YP_004593241.1 or YP_004593412.1 or YP_004594305.1 or YP_004594803.1 or YP_004595013.1 | -
L-glutamine transport via diffusion (extracellular to periplasm) | L-Glutamine [extracellular space] <-> L-Glutamine [periplasm] | several | - | YP_004592625.1 or YP_004593241.1 or YP_004593412.1 or YP_004594305.1 or YP_004594803.1 or YP_004595013.1 | -
L-glutamate transport via diffusion (extracellular to periplasm) | L-Glutamate [extracellular space] <-> L-Glutamate [periplasm] | several | - | YP_004592625.1 or YP_004593241.1 or YP_004593412.1 or YP_004594305.1 or YP_004594803.1 or YP_004595013.1 | -
Glyceraldehyde transport via diffusion (extracellular to periplasm) | D-Glyceraldehyde [extracellular space] <-> D-Glyceraldehyde [periplasm] | several | - | YP_004592625.1 or YP_004593241.1 or YP_004593412.1 or YP_004594305.1 or YP_004594803.1 or YP_004595013.1 | -
Glycine betaine transport via diffusion (extracellular to periplasm) | Glycine betaine [extracellular space] <-> Glycine betaine [periplasm] | several | - | YP_004592625.1 or YP_004593241.1 or YP_004593412.1 or YP_004594305.1 or YP_004594803.1 or YP_004595013.1 | -
Glycerol-2-phosphate transport via diffusion (extracellular to periplasm) | Glycerol 2-phosphate [extracellular space] <-> Glycerol 2-phosphate [periplasm] | several | - | YP_004592625.1 or YP_004593241.1 or YP_004593412.1 or YP_004594305.1 or YP_004594803.1 or YP_004595013.1 | -